One subsystem of ArabidopsisCoreModel (emilpaulitz/PCM), a genome-scale metabolic model of Arabidopsis thaliana: 3 reactions and 8 genes.

reaction | equation | compartment | EC | gene rule | PMID
TP isomerase | D-Glyceraldehyde 3-phosphate <=> Dihydroxyacetone phosphate | cytosol | 5.3.1.1 | TPI or TIM | -
FBP aldolase | D-Glyceraldehyde 3-phosphate + Dihydroxyacetone phosphate <=> D-Fructose 1,6-bisphosphate | cytosol | 4.1.2.13 | FBA7 or FBA5 or FBA8 or FBA6 or FBA4 | -
FBPase_c | D-Fructose 1,6-bisphosphate + H2O => Orthophosphate + D-Fructose 6-phosphate | cytosol | 3.1.3.11 | FBP | -

Subsystem: sucrose synthesis, gluconeogenesis, glycolysis